Purine metabolism in Mycoplasma parvum str. Indiana
Subsystem of KBase model GCF_000477415.1, a genome-scale metabolic model of Mycoplasma parvum str. Indiana. It holds 26 reactions and 11 genes.
The model file names no subsystems; reactions are grouped by the subsystem or pathway that their identifiers have in BiGG, VMH, KEGG or MetaCyc, so a group may be only a fragment of its pathway.

1. inosine:phosphate alpha-D-ribosyltransferase, EC 2.4.2.1, 2.4.2.15
   Phosphate + Inosine <=> HYXN + Ribose 1-phosphate  (cytosol)
   Genes: PRV_RS02590

2. Deoxyinosine:orthophosphate ribosyltransferase, EC 2.4.2.1, 2.4.2.4
   Phosphate + Deoxyinosine <=> HYXN + deoxyribose-1-phosphate  (cytosol)
   Genes: PRV_RS02590

3. Deoxyadenosine:orthophosphate ribosyltransferase, EC 2.4.2.1
   Phosphate + Deoxyadenosine <=> Adenine + deoxyribose-1-phosphate  (cytosol)
   Genes: PRV_RS02590

4. Adenosine:phosphate alpha-D-ribosyltransferase, EC 2.4.2.1
   Phosphate + Adenosine <=> Adenine + Ribose 1-phosphate  (cytosol)
   Genes: PRV_RS02590

5. guanosine:phosphate alpha-D-ribosyltransferase, EC 2.4.2.1, 2.4.2.15
   Phosphate + Guanosine <=> Guanine + Ribose 1-phosphate  (cytosol)
   Genes: PRV_RS02590

6. Deoxyguanosine:orthophosphate ribosyltransferase, EC 2.4.2.1, 2.4.2.4
   Phosphate + Deoxyguanosine <=> Guanine + deoxyribose-1-phosphate  (cytosol)
   Genes: PRV_RS02590

7. Xanthosine:orthophosphate ribosyltransferase, EC 2.4.2.-, 2.4.2.1
   Phosphate + Xanthosine <=> XAN + Ribose 1-phosphate  (cytosol)
   Genes: PRV_RS02590

8. ATP:AMP phosphotransferase, EC 2.7.4.3
   ATP + AMP + H+ <=> 2 ADP  (cytosol)
   Genes: PRV_RS01465

9. rxn04457
   5-Hydroxy-2-oxo-4-ureido-2,5-dihydro-1H-imidazole-5-carboxylate => CO2 + (R)-Allantoin  (cytosol)

10. IMP:L-aspartate ligase (GDP-forming), EC 6.3.4.4
   GTP + L-Aspartate + IMP => Phosphate + GDP + 2 H+ + Adenylosuccinate  (cytosol)
   Genes: PRV_RS02420

11. N6-(1,2-dicarboxyethyl)AMP AMP-lyase (fumarate-forming), EC 4.3.2.2
   Adenylosuccinate <=> AMP + Fumarate  (cytosol)
   Genes: PRV_RS01975

12. 1-(5'-Phosphoribosyl)-5-amino-4-(N-succinocarboxamide)-imidazole AMP-lyase, EC 4.3.2.2
   SAICAR <=> H+ + Fumarate + AICAR  (cytosol)
   Genes: PRV_RS01975

13. dGTP triphosphohydrolase, EC 3.1.5.1
   H2O + dGTP <=> Deoxyguanosine + Triphosphate  (cytosol)
   Genes: PRV_RS02345

14. ATP:(d)GMP phosphotransferase, EC 2.7.4.12, 2.7.4.8
   ATP + H+ + dGMP <=> ADP + dGDP  (cytosol)
   Genes: PRV_RS02075

15. 2'-Deoxyadenosine 5'-diphosphate:oxidized-thioredoxin 2'-oxidoreductase, EC 1.17.4.1
   ADP + trdrd => H2O + dADP + trdox  (cytosol)
   Genes: PRV_RS01725 and PRV_RS01735 and PRV_RS01730

16. ATP:dAMP phosphotransferase, EC 2.7.4.11, 2.7.4.3
   ATP + H+ + dAMP <=> ADP + dADP  (cytosol)
   Genes: PRV_RS01465

17. IMP:NAD+ oxidoreductase, EC 1.1.1.205
   H2O + NAD + IMP <=> NADH + H+ + XMP  (cytosol)
   Genes: PRV_RS01305

18. Xanthosine-5'-phosphate:L-glutamine amido-ligase (AMP-forming), EC 6.3.5.2
   H2O + ATP + L-Glutamine + XMP <=> PPi + AMP + L-Glutamate + 3 H+ + GMP  (cytosol)
   Genes: PRV_RS01300

19. ATP:GMP phosphotransferase, EC 2.7.4.8
   ATP + H+ + GMP <=> ADP + GDP  (cytosol)
   Genes: PRV_RS02075

20. 2'-Deoxyguanosine 5'-diphosphate:oxidized-thioredoxin 2'-oxidoreductase, EC 1.17.4.1
   GDP + trdrd => H2O + dGDP + trdox  (cytosol)
   Genes: PRV_RS01725 and PRV_RS01735 and PRV_RS01730

21. Ribose-5-phosphate:ammonia ligase (ADP-forming), EC 6.3.4.7
   ATP + NH3 + ribose-5-phosphate => ADP + Phosphate + H+ + 5-Phosphoribosylamine  (cytosol)

22. 5-Phospho-D-ribosylamine:glycine ligase (ADP-forming), EC 6.3.4.13
   ATP + Glycine + 5-Phosphoribosylamine => ADP + Phosphate + H+ + GAR  (cytosol)

23. (S)-ureidoglycolate amidohydrolase (decarboxylating), EC 3.5.1.116, 3.5.3.19
   CO2 + 2 NH3 + Glyoxalate => H2O + 2 H+ + Ureidoglycolate  (cytosol)

24. 5'-Phosphoribosylformylglycinamide:L-glutamine amido-ligase (ADP-forming), EC 6.3.5.3
   H2O + ATP + L-Glutamine + N-Formyl-GAR => ADP + Phosphate + L-Glutamate + H+ + 5'-Phosphoribosylformylglycinamidine  (cytosol)

25. 2-(Formamido)-N1-(5-phosphoribosyl)acetamidine cyclo-ligase (ADP-forming), EC 6.3.3.1
   ATP + 5'-Phosphoribosylformylglycinamidine => ADP + Phosphate + H+ + AIR  (cytosol)

26. xanthine:NAD+ oxidoreductase, EC 1.1.1.204, 1.17.1.4
   NADH + H+ + Urate => H2O + NAD + XAN  (cytosol)

Genes: PRV_RS02590, PRV_RS01975, PRV_RS01465, PRV_RS01300, PRV_RS02420, PRV_RS02345, PRV_RS02075, PRV_RS01725, PRV_RS01735, PRV_RS01730, PRV_RS01305